Gut microbiome atlas model msp_0722: Ascorbate and aldarate metabolism
Organism: Blautia obeum 2 (metagenomic species pangenome msp_0722)
3 reactions.
The model file names no subsystems; reactions are grouped by the subsystem or pathway that their identifiers have in BiGG, VMH, KEGG or MetaCyc, so a group may be only a fragment of its pathway.

1. L-Gulono-1,4-lactone lactonohydrolase (rxn02100), EC 3.1.1.17, 3.1.1.25
   H2O + L-Gulonolactone => H+ + Gulonate  (cytosol)

2. D-Glucuronolactone:NAD+ oxidoreductase (rxn02122), EC 1.2.1.3
   2 H2O + NAD + Glucurone => NADH + 3 H+ + D-Glucarate  (cytosol)

3. L-Dehydroascorbate lactonohydrolase (rxn03275), EC 3.1.1.17
   H2O + Dehydroascorbate => H+ + 2,3-Dioxo-L-gulonate  (cytosol)